filtered-Reactions.tbl (DriesClose/Validation-PaRMMoSaHN): (S)-propane-1,2-diol degradation
Organism: an organism or community that the file does not name
22 reactions and 8 genes.

1. Ethanol:NAD+ oxidoreductase, EC 1.1.1.1
   NAD + Ethanol <-> H+ + NADH + Acetaldehyde  (cytosol)
   Genes: KMAKEL_11665
   KEGG R00754; MetaNetX MNXR95725

2. propanoyl-CoA:phosphate propanoyltransferase, EC 2.3.1.222
   Phosphate + Propionyl-CoA <-> CoA + Propionyl phosphate  (cytosol)
   Genes: KMAKEL_00480
   KEGG R00921; MetaNetX MNXR102416

3. Glycerol:NAD+ oxidoreductase, EC 1.1.1.1
   NAD + Glycerol <-> H+ + NADH + D-Glyceraldehyde  (cytosol)
   Genes: KMAKEL_11665
   KEGG R01036; MetaNetX MNXR95709

4. Retinol:NAD+ oxidoreductase, EC 1.1.1.1
   NAD + Retinol <-> H+ + NADH + Retinal  (cytosol)
   Genes: KMAKEL_11665
   KEGG R02124; MetaNetX MNXR103439

5. Propane-1,2-diol hydro-lyase, EC 4.2.1.28
   1,2-Propanediol -> H2O + Propanal  (cytosol)
   Genes: KMAKEL_02475
   KEGG R02376; MetaNetX MNXR107474

6. Propane-1,3-diol:NAD+ 1-oxidoreductase, EC 1.1.1.1
   H+ + NADH + Propanal <-> NAD + Optal  (cytosol)
   Genes: KMAKEL_07150 or KMAKEL_11665 or KMAKEL_13690 or KMAKEL_18435 or KMAKEL_18440
   KEGG R02377; MetaNetX MNXR95727

7. Phenylethylalcohol:NAD+ oxidoreductase, EC 1.1.1.1
   NAD + 2-phenylethanol <-> H+ + NADH + alpha-Tolualdehyde  (cytosol)
   Genes: KMAKEL_11665
   KEGG R02611; MetaNetX MNXR95722

8. ATP:branched-chain-fatty-acid 1-phosphotransferase, EC 2.7.2.7, 2.7.2.1, 2.7.2.15, 2.7.2.14
   H+ + ATP + Isobutyrate <-> ADP + 2-Methylpropionyl phosphate  (cytosol)
   Genes: KMAKEL_00475
   KEGG R04002; MetaNetX MNXR108581

9. 4-Hydroxyphenylethanol:NAD+ oxidoreductase, EC 1.1.1.1
   NAD + Tyrosol <-> H+ + NADH + 4-Hydroxyphenylacetaldehyde  (cytosol)
   Genes: KMAKEL_11665
   KEGG R04304; MetaNetX MNXR108795

10. rxn03282, EC 1.1.1.1
   NAD + 5beta-Cholestane-3alpha,7alpha,26-triol <-> H+ + NADH + 3alpha,7alpha-Dihydroxy-5beta-cholestan-26-al  (cytosol)
   Genes: KMAKEL_11665
   KEGG R04805; MetaNetX MNXR109129

11. 3,4-Dihydroxyphenylethyleneglycol:NAD+ oxidoreductase, EC 1.1.1.1
   NAD + 3,4-Dihydroxyphenylethyleneglycol <-> H+ + NADH + 3,4-Dihydroxymandelaldehyde  (cytosol)
   Genes: KMAKEL_11665
   KEGG R04880; MetaNetX MNXR94833

12. 3-Methylbutanol:NAD(P) oxidoreductase, EC 1.1.1.1
   NAD + Isoamyl alcohol <-> H+ + NADH + 3-Methylbutanal  (cytosol)
   Genes: KMAKEL_11665
   MetaNetX MNXR95720

13. 1-hydroxymethylnaphthalene:NAD+ oxidoreductase, EC 1.1.1.1
   NAD + 1-Naphthalenemethanol <-> H+ + NADH + 1-Naphthaldehyde  (cytosol)
   Genes: KMAKEL_11665
   KEGG R06917; MetaNetX MNXR110642

14. (2-naphthyl)methanol:NAD+ oxidoreductase, EC 1.1.1.1
   NAD + (2-Naphthyl)methanol <-> H+ + NADH + 2-Naphthaldehyde  (cytosol)
   Genes: KMAKEL_11665
   KEGG R06927; MetaNetX MNXR110652

15. Trichloroethanol:NAD+ oxidoreductase, EC 1.1.1.1
   H+ + NADH + Chloral hydrate -> H2O + NAD + Trichloroethanol  (cytosol)
   Genes: KMAKEL_11665
   KEGG R07105; MetaNetX MNXR110813

16. alcophosphamide:NAD+ oxidoreductase, EC 1.1.1.1
   H+ + NADH + Aldophosphamide <-> NAD + Alcophosphamide  (cytosol)
   Genes: KMAKEL_11665
   KEGG R08281; MetaNetX MNXR111836

17. 2-phenyl-1,3-propanediol monocarbamate:NAD+ oxidoreductase, EC 1.1.1.1
   NAD + 2-Phenyl-1,3-propanediol monocarbamate <-> H+ + NADH + 3-Carbamoyl-2-phenylpropionaldehyde  (cytosol)
   Genes: KMAKEL_11665
   KEGG R08306; MetaNetX MNXR111858

18. 4-hydroxy-5-phenyltetrahydro-1,3-oxazin-2-one:NAD+ oxidoreductase, EC 1.1.1.1
   NAD + 4-Hydroxy-5-phenyltetrahydro-1,3-oxazin-2-one <-> H+ + NADH + 5-Phenyl-1,3-oxazinane-2,4-dione  (cytosol)
   Genes: KMAKEL_11665
   KEGG R08310; MetaNetX MNXR111862

19. trans-3-Chloro-2-propene-1-ol:NAD+ oxidoreductase, EC 1.1.1.1
   NAD + trans-3-Chloro-2-propene-1-ol <-> H+ + NADH + 3-Chloroallyl aldehyde  (cytosol)
   Genes: KMAKEL_11665
   KEGG R05233; MetaNetX MNXR109409

20. cis-3-Chloro-2-propene-1-ol:NAD+ oxidoreductase, EC 1.1.1.1
   NAD + cis-3-Chloro-2-propene-1-ol <-> H+ + NADH + cis-3-Chloroallyl aldehyde  (cytosol)
   Genes: KMAKEL_11665
   KEGG R05234; MetaNetX MNXR109410

21. propane-1,2-diol hydro-lyase, EC 4.2.1.28
   (R)-1,2-Propanediol -> H2O + Propanal  (cytosol)
   Genes: KMAKEL_02475

22. propane-1,2-diol hydro-lyase, EC 4.2.1.28
   (2S)-propane-1,2-diol -> H2O + Propanal  (cytosol)
   Genes: KMAKEL_02475